Exchange and demand reactions in an organism or community that the file does not name
Subsystem of fixed_genes_model (marichards/Dvh_Model), a genome-scale metabolic model of an organism or community that the file does not name. It holds 7 reactions.

Boundary reactions, extracellular space, enters the system: Niacin.
Boundary reactions, extracellular space, leaves the system: H2S; Formate; L-Alanine; Ethanol; L-Cysteine.
Boundary reactions, extracellular space, closed by default: Pyruvate.